One subsystem of 198214.7 (emmamglass/ProbioticsAndWomensHealth), a genome-scale metabolic model of Shigella flexneri 2a str. 301: 11 reactions and 19 genes.
The model file names no subsystems; reactions are grouped by the subsystem or pathway that their identifiers have in BiGG, VMH, KEGG or MetaCyc, so a group may be only a fragment of its pathway.
The model names genes by KEGG entries, such as cfm:BJL90_18620. These are probably homologs, not this organism's own genes.

reaction | equation | compartment | EC | gene rule | PMID
2-Aminoadipic Aminotransferase | L-2-Aminoadipate + 2-Oxoglutarate <-> L-Glutamate + 2-Oxoadipate | cytosol | 2.6.1.39 | cfm:BJL90_18620 or mas:Mahau_2250 or rhz:RHPLAN_47570 | -
N-Succinyl-L-2,6-Diaminoheptanedioate:2-Oxoglutarate Amino-Transferase | 2-Oxoglutarate + N-Succinyl-L-2,6-diaminopimelate <-> N-Succinyl-L-2-amino-6-oxopimelate + L-Glutamate | cytosol | 2.6.1.17 | sfn:SFy_2116 or sfl:SF3378 | -
Succinyl-Coa:2,3,4,5-Tetrahydropyridine-2,6-Dicarboxylate N-Succinyltransferase | H2O + Succinyl-CoA + tetrahydrodipicolinate <-> N-Succinyl-L-2-amino-6-oxopimelate + CoA | cytosol | 2.3.1.117 | eco:b0166 or slau:SLA_1436 | -
N-Succinyl-LL-2,6-diaminoheptanedioate amidohydrolase | N-Succinyl-L-2,6-diaminopimelate + H2O <-> LL-2,6-Diaminopimelate + Succinate | cytosol | 3.5.1.18 | skl:C7J89_02830 or eco:b2472 | -
DAPE | LL-2,6-Diaminopimelate <-> meso-2,6-Diaminopimelate | cytosol | 5.1.1.7 | sfl:SF3887 | -
DAP-decarboxylase | meso-2,6-Diaminopimelate + H+ -> CO2 + L-Lysine | cytosol | 4.1.1.20 | barn:D1092_01045 or sfl:SF2848 | -
Udp-N-Acetylmuramoyl-L-Alanyl-D-Glutamate:(L)-Meso-2,6-Diaminoheptanedioate Gamma-Ligase (Adp-Forming) | ATP + meso-2,6-Diaminopimelate + UDP-N-acetylmuramoyl-L-alanyl-D-glutamate -> UDP-N-acetylmuramoyl-L-alanyl-D-gamma-glutamyl-meso-2-6-diaminopimelate + ADP + Phosphate + H+ | cytosol | 6.3.2.13 | sfl:SF0082 | -
UDP-N-acetylmuramoyl-L-alanyl-D-glutamyl-meso-2,6-diaminopimeloyl-D-alanyl-D-alanine synthetase | UDP-N-acetylmuramoyl-L-alanyl-D-gamma-glutamyl-meso-2-6-diaminopimelate + ATP + Ala-Ala <-> UDP-N-acetylmuramoyl-L-alanyl-D-glutamyl-6-carboxy-L-lysyl-D-alanyl- D-alanine + ADP + Phosphate + H+ | cytosol | 6.3.2.10, 6.3.2.15 | net:Neut_0908 or halk:CUU95_12670 or hmo:HM1_1592 or sfl:SF0083 | -
Ll-Dap Aminotransferase | 2-Oxoglutarate + LL-2,6-Diaminopimelate -> H2O + L-Glutamate + H+ + tetrahydrodipicolinate | cytosol | 2.6.1.83 | mhaz:BHR79_06720 | -
(S)-2,3,4,5-tetrahydropyridine-2,6-dicarboxylate:NAD(P)+ oxidoreductase | tetrahydrodipicolinate + NAD <-> Dihydrodipicolinate + NADH + H+ | cytosol | 1.3.1.26 | ecp:ECP_0029 | -
(S)-2,3,4,5-tetrahydropyridine-2,6-dicarboxylate:NAD(P)+ oxidoreductase | NADP + tetrahydrodipicolinate <-> NADPH + H+ + Dihydrodipicolinate | cytosol | 1.3.1.26 | ecp:ECP_0029 | -

Subsystem: Lysine biosynthesis